One subsystem of Path2Models BMID000000140290, a genome-scale metabolic model of Zobellia galactanivorans (strain DSM 12802 / CIP 106680 / NCIMB 13871 / Dsij): 61 reactions and 52 genes.
The model assigns no subsystems; reactions are grouped by the KEGG pathway of their KEGG reaction, so a group may be only a fragment of its pathway. Arrows are two-way because the pipeline did not curate directions.

1. ATP:UMP phosphotransferase, EC 2.7.4.14, 2.7.4.22, 2.7.4.25, 2.7.4.4
   UDP + ADP <-> ATP + UMP(2-)  (intracellular)
   Genes: zobellia_2342 or zobellia_508
   KEGG R00158

2. UMP:diphosphate phospho-alpha-D-ribosyltransferase, EC 2.4.2.9
   uracil + 5-phosphoribosyl diphosphate <-> diphosphate(3-) + UMP(2-)  (intracellular)
   Genes: zobellia_3014 or zobellia_3487 or zobellia_505
   KEGG R00966

3. Orotidine-5'-phosphate:diphosphate phospho-alpha-D-ribosyl-transferase, EC 2.4.2.10
   orotate + 5-phosphoribosyl diphosphate <-> diphosphate(3-) + orotidine 5'-phosphate(3-)  (intracellular)
   Genes: zobellia_689
   KEGG R01870

4. orotidine-5'-phosphate carboxy-lyase (UMP-forming), EC 4.1.1.23
   H(+) + orotidine 5'-phosphate(3-) <-> CO(2) + UMP(2-)  (intracellular)
   Genes: zobellia_2799
   KEGG R00965

5. ATP:uridine 5'-phosphotransferase, EC 2.7.1.48
   H(+) + ADP + UMP(2-) <-> uridine + ATP  (intracellular)
   Genes: zobellia_3714
   KEGG R00964

6. UTP:uridine 5'-phosphotransferase, EC 2.7.1.48
   2 H(+) + UDP + UMP(2-) <-> UTP (3-) + uridine  (intracellular)
   Genes: zobellia_3714
   KEGG R00967

7. GTP:uridine 5'-phosphotransferase, EC 2.7.1.48
   H(+) + uridine + GTP <-> H(+) + GDP(2-) + UMP(2-)  (intracellular)
   Genes: zobellia_3714
   KEGG R00968

8. GTP:cytidine 5'-phosphotransferase, EC 2.7.1.-, 2.7.1.48
   H(+) + cytidine + GTP <-> H(+) + GDP(2-) + CMP  (intracellular)
   Genes: zobellia_3714
   KEGG R00517

9. ITP:uridine 5'-phosphotransferase, EC 2.7.1.48
   2 H(+) + UMP(2-) + IDP <-> uridine + ITP(3-)  (intracellular)
   Genes: zobellia_3714
   KEGG R00970

10. ITP:cytidine 5'-phosphotransferase, EC 2.7.1.48
   2 H(+) + CMP + IDP <-> cytidine + ITP(3-)  (intracellular)
   Genes: zobellia_3714
   KEGG R00962

11. ATP:cytidine 5'-phosphotransferase, EC 2.7.1.-, 2.7.1.48, 2.7.1.76
   H(+) + CMP + ADP <-> ATP + cytidine  (intracellular)
   Genes: zobellia_3714
   KEGG R00513

12. UTP:cytidine 5'-phosphotransferase, EC 2.7.1.48
   2 H(+) + UDP + CMP <-> UTP (3-) + cytidine  (intracellular)
   Genes: zobellia_3714
   KEGG R00516

13. dATP:cytidine 5'-phosphotransferase, EC 2.7.1.48
   H(+) + CMP + dADP <-> dATP + cytidine  (intracellular)
   Genes: zobellia_3714
   KEGG R01548

14. dGTP:cytidine 5'-phosphotransferase, EC 2.7.1.48
   2 H(+) + CMP + dGDP <-> cytidine + dGTP(3-)  (intracellular)
   Genes: zobellia_3714
   KEGG R02091

15. dTTP:cytidine 5'-phosphotransferase, EC 2.7.1.48
   2 H(+) + dTDP + CMP <-> cytidine + dTTP(3-)  (intracellular)
   Genes: zobellia_3714
   KEGG R02096

16. dCTP:cytidine 5'-phosphotransferase, EC 2.7.1.48
   2 H(+) + CMP + dCDP <-> cytidine + dCTP(3-)  (intracellular)
   Genes: zobellia_3714
   KEGG R02371

17. dUTP:cytidine 5'-phosphotransferase, EC 2.7.1.48
   2 H(+) + CMP + dUDP <-> cytidine + dUTP(3-)  (intracellular)
   Genes: zobellia_3714
   KEGG R02372

18. Cytidine-5'-monophosphate phosphohydrolase, EC 3.1.3.1, 3.1.3.2, 3.1.3.5
   H2O + CMP <-> cytidine + phosphate  (intracellular)
   Genes: zobellia_1184 or zobellia_4772
   KEGG R00511

19. Cytidine aminohydrolase, EC 3.5.4.5
   H(+) + H2O + cytidine <-> NH4(+) + uridine  (intracellular)
   Genes: zobellia_889
   KEGG R01878

20. UTP:ammonia ligase (ADP-forming), EC 6.3.4.2
   2 H(+) + CTP(3-) + ADP + phosphate <-> UTP (3-) + NH4(+) + ATP  (intracellular)
   Genes: zobellia_555
   KEGG R00571

21. dCMP aminohydrolase, EC 3.5.4.12, 3.5.4.14
   H(+) + H2O + dCMP(2-) <-> NH4(+) + dUMP  (intracellular)
   Genes: zobellia_1888
   KEGG R01663

22. dUTP nucleotidohydrolase, EC 3.6.1.19, 3.6.1.23
   H2O + dUTP(3-) <-> H(+) + diphosphate(3-) + dUMP  (intracellular)
   Genes: zobellia_1785 or zobellia_2922 or zobellia_39
   KEGG R02100

23. ATP:deoxyuridine 5'-phosphotransferase, EC 2.7.1.21, 2.7.1.76
   H(+) + dUMP + ADP <-> ATP + 2'-deoxyuridine  (intracellular)
   Genes: zobellia_1526
   KEGG R02099

24. Deoxycytidine aminohydrolase, EC 3.5.4.14, 3.5.4.5
   H(+) + H2O + 2'-deoxycytidine <-> NH4(+) + 2'-deoxyuridine  (intracellular)
   Genes: zobellia_889
   KEGG R02485

25. deoxyuridine:orthophosphate 2-deoxy-D-ribosyltransferase, EC 2.4.2.1, 2.4.2.2, 2.4.2.23, 2.4.2.4
   2'-deoxyuridine + phosphate <-> uracil + 2-deoxy-alpha-D-ribose 1-phosphate(2-)  (intracellular)
   Genes: zobellia_1204
   KEGG R02484

26. Uridine:phosphate alpha-D-ribosyltransferase, EC 2.4.2.2, 2.4.2.3
   uridine + phosphate <-> uracil + alpha-D-ribose 1-phosphate(2-)  (intracellular)
   Genes: zobellia_4396
   KEGG R01876

27. 5,10-Methylenetetrahydrofolate:dUMP C-methyltransferase, EC 2.1.1.45
   (6R)-5,10-methylenetetrahydrofolate + dUMP <-> dTMP + dihydrofolate(2-)  (intracellular)
   Genes: zobellia_870
   KEGG R02101

28. Thymidylate 5'-phosphohydrolase, EC 3.1.3.35, 3.1.3.5
   H2O + dTMP <-> thymidine + phosphate  (intracellular)
   Genes: zobellia_1184 or zobellia_4772
   KEGG R01569

29. ATP:thymidine 5'-phosphotransferase, EC 2.7.1.21
   H(+) + dTMP + ADP <-> ATP + thymidine  (intracellular)
   Genes: zobellia_1526
   KEGG R01567

30. UTP:RNA uridylyltransferase, EC 2.7.7.48, 2.7.7.52, 2.7.7.6
   diphosphate(3-) + A 3'-phosphopolynucleotide <-> UTP (3-) + A 3'-phosphopolynucleotide  (intracellular)
   Genes: zobellia_2535 or zobellia_643 or zobellia_644
   KEGG R00443

31. polyribonucleotide:phosphate uridylyltransferase, EC 2.7.7.8
   UDP + A 3'-phosphopolynucleotide <-> A 3'-phosphopolynucleotide + phosphate  (intracellular)
   Genes: zobellia_768
   KEGG R00438

32. CTP:RNA cytidylyltransferase (DNA-directed), EC 2.7.7.48, 2.7.7.6
   A 3'-phosphopolynucleotide + CTP(3-) <-> diphosphate(3-) + A 3'-phosphopolynucleotide  (intracellular)
   Genes: zobellia_2535 or zobellia_643 or zobellia_644
   KEGG R00442

33. polyribonucleotide:phosphate cytidylyltransferase, EC 2.7.7.8
   CDP + A 3'-phosphopolynucleotide <-> A 3'-phosphopolynucleotide + phosphate  (intracellular)
   Genes: zobellia_768
   KEGG R00440

34. Deoxycytidine triphosphate:DNA deoxynucleotidyltransferase (DNA-directed), EC 2.7.7.7
   diphosphate(3-) + DNA <-> dCTP(3-) + DNA  (intracellular)
   Genes: zobellia_1256 or zobellia_1723 or zobellia_2178 or zobellia_2349 or zobellia_2604 or zobellia_3829 or zobellia_3835 or zobellia_4495 or zobellia_4754 or zobellia_489 or zobellia_599
   KEGG R00377

35. dCTP:uridine 5'-phosphotransferase, EC 2.7.1.48
   2 H(+) + dCDP + UMP(2-) <-> uridine + dCTP(3-)  (intracellular)
   Genes: zobellia_3714
   KEGG R02327

36. ATP:dCDP phosphotransferase, EC 2.7.4.6
   H(+) + ATP + dCDP <-> dCTP(3-) + ADP  (intracellular)
   Genes: zobellia_3698
   KEGG R02326

37. dATP:uridine 5'-phosphotransferase, EC 2.7.1.48
   H(+) + dADP + UMP(2-) <-> dATP + uridine  (intracellular)
   Genes: zobellia_3714
   KEGG R01549

38. dGTP:uridine 5'-phosphotransferase, EC 2.7.1.48
   2 H(+) + dGDP + UMP(2-) <-> uridine + dGTP(3-)  (intracellular)
   Genes: zobellia_3714
   KEGG R01880

39. dTTP:uridine 5'-phosphotransferase, EC 2.7.1.48
   2 H(+) + dTDP + UMP(2-) <-> uridine + dTTP(3-)  (intracellular)
   Genes: zobellia_3714
   KEGG R02097

40. deoxythymidine triphosphate:DNA deoxynucleotidyltransferase (DNA-directed), EC 2.7.7.7
   diphosphate(3-) + DNA <-> dTTP(3-) + DNA  (intracellular)
   Genes: zobellia_1256 or zobellia_1723 or zobellia_2178 or zobellia_2349 or zobellia_2604 or zobellia_3829 or zobellia_3835 or zobellia_4495 or zobellia_4754 or zobellia_489 or zobellia_599
   KEGG R00378

41. ATP:dTDP phosphotransferase, EC 2.7.4.6
   H(+) + dTDP + ATP <-> dTTP(3-) + ADP  (intracellular)
   Genes: zobellia_3698
   KEGG R02093

42. dUTP:uridine 5'-phosphotransferase, EC 2.7.1.48
   2 H(+) + dUDP + UMP(2-) <-> uridine + dUTP(3-)  (intracellular)
   Genes: zobellia_3714
   KEGG R02332

43. ATP:dUDP phosphotransferase, EC 2.7.4.6
   H(+) + ATP + dUDP <-> dUTP(3-) + ADP  (intracellular)
   Genes: zobellia_3698
   KEGG R02331

44. Uridine 5'-monophosphate phosphohydrolase, EC 3.1.3.1, 3.1.3.2, 3.1.3.25, 3.1.3.31, 3.1.3.5, 3.1.4.16
   H2O + UMP(2-) <-> uridine + phosphate  (intracellular)
   Genes: zobellia_1184 or zobellia_4772
   KEGG R00963

45. Uridine triphosphate pyrophosphohydrolase, EC 3.1.3.31, 3.1.4.1, 3.6.1.19, 3.6.1.23, 3.6.1.8, 3.6.1.9
   H(+) + diphosphate(3-) + UMP(2-) <-> UTP (3-) + H2O  (intracellular)
   Genes: zobellia_2922 or zobellia_39
   KEGG R00662

46. ATP:UDP phosphotransferase, EC 2.7.4.6
   H(+) + UDP + ATP <-> UTP (3-) + ADP  (intracellular)
   Genes: zobellia_3698
   KEGG R00156

47. UTP:L-glutamine amido-ligase (ADP-forming), EC 6.3.4.2
   2 H(+) + CTP(3-) + ADP + L-glutamate + phosphate <-> UTP (3-) + H2O + ATP + L-glutamine zwitterion  (intracellular)
   Genes: zobellia_555
   KEGG R00573

48. hydrogen-carbonate:L-glutamine amido-ligase (ADP-forming, carbamate-phosphorylating), EC 6.3.5.5
   H2O + 2 ATP + L-glutamine zwitterion + bicarbonate <-> 2 H(+) + carbamoyl phosphate(2-) + 2 ADP + L-glutamate + phosphate  (intracellular)
   Genes: zobellia_2537 or zobellia_3756 or zobellia_72
   KEGG R00575

49. carbamoyl-phosphate:L-aspartate carbamoyltransferase, EC 2.1.3.2
   H(+) + N-carbamoyl-L-aspartate(2-) + phosphate <-> carbamoyl phosphate(2-) + L-aspartate(1-)  (intracellular)
   Genes: zobellia_504
   KEGG R01397

50. (S)-dihydroorotate:fumarate oxidoreductase, EC 1.3.98.1
   orotate + succinate(2-) <-> (S)-dihydroorotate + fumarate(2-)  (intracellular)
   Genes: zobellia_2851
   KEGG R01867

51. (S)-dihydroorotate amidohydrolase, EC 3.5.2.3
   H2O + (S)-dihydroorotate <-> H(+) + N-carbamoyl-L-aspartate(2-)  (intracellular)
   Genes: zobellia_1306 or zobellia_4080
   KEGG R01993

52. (S)-dihydroorotate:quinone oxidoreductase, EC 1.3.5.2
   orotate + a quinol <-> a quinone + (S)-dihydroorotate  (intracellular)
   Genes: zobellia_2851
   KEGG R01868

53. (S)-dihydroorotate:NAD+ oxidoreductase, EC 1.3.1.14, 1.3.3.2, 1.3.99.11
   H(+) + NADH(2-) + orotate <-> (S)-dihydroorotate + NAD(+)  (intracellular)
   Genes: zobellia_2851
   KEGG R01869

54. ATP:CDP phosphotransferase, EC 2.7.4.3, 2.7.4.6
   H(+) + CDP + ATP <-> CTP(3-) + ADP  (intracellular)
   Genes: zobellia_3698
   KEGG R00570

55. ATP:CMP phosphotransferase, EC 2.7.4.14, 2.7.4.25, 2.7.4.3
   CDP + ADP <-> ATP + CMP  (intracellular)
   Genes: zobellia_508
   KEGG R00512

56. 2'-Deoxyuridine 5'-diphosphate:oxidized-thioredoxin 2'-oxidoreductase, EC 1.17.4.1
   thioredoxin + UDP <-> thioredoxin disulfide + H2O + dUDP  (intracellular)
   Genes: zobellia_1910 or zobellia_1911 or zobellia_244 or zobellia_245
   KEGG R02018

57. NADPH:oxidized-thioredoxin oxidoreductase, EC 1.6.4.5, 1.8.1.9
   H(+) + thioredoxin disulfide + NADPH <-> thioredoxin + NADP(+)  (intracellular)
   Genes: zobellia_1288 or zobellia_1461 or zobellia_151 or zobellia_774 or zobellia_839
   KEGG R02016

58. 2'-Deoxycytidine diphosphate:oxidized-thioredoxin 2'-oxidoreductase, EC 1.17.4.1
   thioredoxin + CDP <-> thioredoxin disulfide + H2O + dCDP  (intracellular)
   Genes: zobellia_1910 or zobellia_1911 or zobellia_244 or zobellia_245
   KEGG R02024

59. ATP:dCMP phosphotransferase, EC 2.7.4.14, 2.7.4.25, 2.7.4.-
   dCDP + ADP <-> dCMP(2-) + ATP  (intracellular)
   Genes: zobellia_508
   KEGG R01665

60. 2'-Deoxycytidine 5'-monophosphate phosphohydrolase, EC 3.1.3.-, 3.1.3.5
   H2O + dCMP(2-) <-> 2'-deoxycytidine + phosphate  (intracellular)
   Genes: zobellia_1184 or zobellia_4772
   KEGG R01664

61. dCDP nucleotidohydrolase, EC 3.6.1.12, 3.6.1.15, 3.6.1.19, 3.6.1.6, 3.6.1.9
   H2O + dCDP <-> H(+) + dCMP(2-) + phosphate  (intracellular)
   Genes: zobellia_508
   KEGG R01667

Subsystem: Pyrimidine metabolism